De Novo Triacylglycerol Biosynthesis TG(18:2(9Z,12Z)/16:1(9Z)/22:2(13Z,16Z)) (SMP0024217, PW025092)

Organism: Homo sapiens
Category: Metabolite Pathway / Metabolic

Description
A triglyceride (TG, triacylglycerol, TAG, or triacylglyceride) is an ester derived from glycerol and three fatty acids. Triglycerides are the main constituents of body fat in humans and other animals, as well as vegetable fat. They are also present in the blood to enable the bidirectional transference of adipose fat and blood glucose from the liver, and are a major component of human skin oils. (Wikipedia) De novo biosynthesis of triglycerides is also known as the phosphatidic acid pathway, and it is mainly associated with the liver and adipose tissue. All membrane-localized enzymes are coloured dark green in the image. First, dihydroxyacetone phosphate (or glycerone phosphate) from glycolysis is used by the cytosolic enzyme glycerol-3-phosphate dehydrogenase [NAD(+)] to synthesize sn-glycerol 3-phosphate. Second, the mitochondrial outer membrane enzyme glycerol-3-phosphate acyltransferase esterifies an acyl-group to the sn-1 position of sn-glycerol 3-phosphate to form 1-acyl-sn-glycerol 3-phosphate (lysophosphatidic acid or LPA). The next three steps are localized to the endoplasmic reticulum membrane. The enzyme 1-acyl-sn-glycerol-3-phosphate acyltransferase converts LPA into phosphatidic acid (1,2-diacyl-sn-glycerol 3-phosphate) by esterifying an acyl-group to the sn-2 position of the glycerol backbone. Next, magnesium-dependent phosphatidate phosphatase catalyzes the conversion of phosphatidic acid into diacylglycerol. Last, the enzyme diacylglycerol O-acyltransferase synthesizes triacylglycerol from diacylglycerol and a fatty acyl-CoA.

Steps
1. NADH + Dihydroxyacetone phosphate + Hydrogen Ion => NAD + Glycerol 3-phosphate; enzyme: Glycerol-3-phosphate dehydrogenase [NAD(+)], cytoplasmic (GPD1)
2. Linoleoyl-CoA + Glycerol 3-phosphate => Coenzyme A + LPA(18:2(9Z,12Z)/0:0); enzyme: Glycerol-3-phosphate acyltransferase 1, mitochondrial (GPAM)
3. LPA(18:2(9Z,12Z)/0:0) + Palmitoleyl-CoA => Coenzyme A + PA(18:2(9Z,12Z)/16:1(9Z)); enzyme: 1-acyl-sn-glycerol-3-phosphate acyltransferase alpha (AGPAT1)
4. Water + PA(18:2(9Z,12Z)/16:1(9Z)) => DG(18:2(9Z,12Z)/16:1(9Z)/0:0) + Phosphate; enzyme: Phosphatidate phosphatase LPIN1 (LPIN1)
5. DG(18:2(9Z,12Z)/16:1(9Z)/0:0) + Docosadienoyl-CoA => TG(18:2(9Z,12Z)/16:1(9Z)/22:2(13Z,16Z)) + Coenzyme A; enzyme: Diacylglycerol O-acyltransferase 1 (DGAT1)

Linked pathways
Glycolysis via Dihydroxyacetone phosphate

Proteins
Glycerol-3-phosphate acyltransferase 1, mitochondrial (GPAM, Q9HCL2); Glycerol-3-phosphate dehydrogenase [NAD(+)], cytoplasmic (GPD1, P21695); 1-acyl-sn-glycerol-3-phosphate acyltransferase alpha (AGPAT1, Q99943); Diacylglycerol O-acyltransferase 1 (DGAT1, O75907); Phosphatidate phosphatase LPIN1 (LPIN1, Q14693)

Metabolites
Coenzyme A; DG(18:2(9Z,12Z)/16:1(9Z)/0:0); Dihydroxyacetone phosphate; Docosadienoyl-CoA; Glycerol 3-phosphate; Hydrogen Ion; LPA(18:2(9Z,12Z)/0:0); Linoleoyl-CoA; NAD; NADH; PA(18:2(9Z,12Z)/16:1(9Z)); Palmitoleyl-CoA; Phosphate; TG(18:2(9Z,12Z)/16:1(9Z)/22:2(13Z,16Z)); Water

References
PMID 18238778, PMID 21873652, PMID 16214399, PMID 8944226, PMID 24549054, PMID 7772607, PMID 14702039, PMID 17974005